One subsystem of 370_genome (pavan-kumar-s/community_modelling), a genome-scale metabolic model of an organism or community that the file does not name: 3 reactions and 3 genes.

1. Xylitol:NADP+ oxidoreductase, EC 1.1.1.307
   NADP + Xylitol ⇌ H+ + NADPH + Xylose  (cytosol)
   Genes: NODE_1_1231069_1231875 or NODE_2_317929_317099 or NODE_3_6598_5789

2. xylitol:NADP+ oxidoreductase, EC 1.1.1.307
   NADP + Xylitol ⇌ H+ + NADPH + alpha-D-Xylose  (cytosol)
   Genes: NODE_1_1231069_1231875 or NODE_2_317929_317099 or NODE_3_6598_5789

3. xylitol:NADP+ oxidoreductase, EC 1.1.1.307
   NADP + Xylitol ⇌ H+ + NADPH + beta-D-Xylose  (cytosol)
   Genes: NODE_1_1231069_1231875 or NODE_2_317929_317099 or NODE_3_6598_5789

Subsystem: D-xylose degradation II